Phospholipid Biosynthesis CL(14:0/16:0/14:0/16:0) (SMP0647277)

Organism: Escherichia coli O157:H7 str. EC4115
Category: Metabolite Pathway / Metabolic

Description
Phospholipids are membrane components in E. coli. The major phospholipids of E. coli are phosphatidylethanolamine, phosphatidylglycerol, and cardiolipin. All phospholipids contain sn-glycerol-3-phosphate esterified with fatty acids at the sn-1 and sn-2 positions. The reaction starts from a glycerone phosphate (dihydroxyacetone phosphate) produced in glycolysis. The glycerone phosphate is transformed into an sn-glycerol 3-phosphate (glycerol 3 phosphate) by NADPH-driven glycerol-3-phosphate dehydrogenase. sn-Glycerol 3-phosphate is transformed to a 1-acyl-sn-glycerol 3-phosphate (lysophosphatidic acid). This can be achieved by an sn-glycerol-3-phosphate acyltransferase that interacts either with a long-chain acyl-CoA or with an acyl-[acp]. The 1-acyl-sn-glycerol 3-phosphate is transformed into a 1,2-diacyl-sn-glycerol 3-phosphate (phosphatidic acid) through a 1-acylglycerol-3-phosphate O-acyltransferase. This compound is then converted into a CPD-diacylglycerol through a CTP phosphatidate cytididyltransferase. CPD-diacylglycerol can be transformed either into an L-1-phosphatidylserine or an L-1-phosphatidylglycerol-phosphate through a phosphatidylserine synthase or a phosphatidylglycerophosphate synthase, respectively. The L-1-phosphatidylserine transforms into L-1-phosphatidylethanolamine through a phosphatidylserine decarboxylase. On the other hand, L-1-phosphatidylglycerol-phosphate gets transformed into an L-1-phosphatidyl-glycerol through a phosphatidylglycerophosphatase. These 2 products combine to produce a cardiolipin and an ethanolamine. The L-1 phosphatidyl-glycerol can also interact with cardiolipin synthase resulting in a glycerol and a cardiolipin.

References
PMID 8041620, PMID 9278503, PMID 16738553, PMID 10074094, PMID 6251087, PMID 6997313, PMID 1557036, PMID 2995358, PMID 2002065, PMID 9205837, PMID 3042771, PMID 7610040, PMID 3003065, PMID 8195097, PMID 9097040, PMID 2846511, PMID 8940025